AGORA2 Staphylococcus aureus M1256: Phenylalanine metabolism
Organism: Staphylococcus aureus M1256
11 reactions and 11 genes.

reaction | equation | compartment | EC | gene rule | PMID
3-deoxy-D-arabino-heptulosonate 7-phosphate synthetase | D-Erythrose 4-phosphate + H2O + Phosphoenolpyruvate → 2-Dehydro-3-deoxy-D-arabino-heptonate 7-phosphate + phosphate | cytosol | 4.1.2.15 | unknown gene and WWG_RS11150 and unknown gene | -
3-dehydroquinate synthase | 2-Dehydro-3-deoxy-D-arabino-heptonate 7-phosphate → 3-Dehydroquinate + phosphate | cytosol | 4.2.3.4 | WWG_RS12410 | -
3-dehydroquinate dehydratase, irreversible | 3-Dehydroquinate → 3-Dehydroshikimate + H2O | cytosol | 4.2.1.10 | WWG_RS15335 | -
shikimate dehydrogenase | 3-Dehydroshikimate + H+ + NADPH ⇌ NADP+ + Shikimate | cytosol | 1.1.1.25 | WWG_RS11795 | -
shikimate kinase | ATP + Shikimate → ADP + H+ + Shikimate 5-phosphate | cytosol | 2.7.1.71 | 1169271.3.1637_1.peg | -
3-phosphoshikimate 1-carboxyvinyltransferase | Phosphoenolpyruvate + Shikimate 5-phosphate ⇌ 5-O-(1-Carboxyvinyl)-3-phosphoshikimate + phosphate | cytosol | 2.5.1.19 | 1169271.3.1706_6.peg | -
chorismate synthase | 5-O-(1-Carboxyvinyl)-3-phosphoshikimate → chorismate + phosphate | cytosol | 4.2.3.5 | 1169271.3.1704.peg | -
chorismate mutase | chorismate → Prephenate | cytosol | 5.4.99.5 | 1169271.3.1447_10.peg | -
L-arogenate:2-oxoglutarate aminotransferase | L-Arogenate + Oxaloacetate ⇌ L-aspartate + Prephenate | cytosol | 2.6.1.57 | 1169271.3.1235_21.peg or 1169271.3.2390_17.peg | -
prephenate dehydratase | H+ + Prephenate → CO2 + H2O + keto-phenylpyruvate | cytosol | 4.2.1.51 | 1169271.3.1256_13.peg | -
Phenylalanine Transaminase | 2-Oxoglutarate + L-phenylalanine ⇌ L-glutamate + keto-phenylpyruvate | cytosol | 2.6.1.1, 2.6.1.42, 2.6.1.5, 2.6.1.57, 2.6.1.58, 2.6.1.9 | 1169271.3.1235_21.peg or 1169271.3.2390_17.peg | -